One subsystem of OptFlux repository model iSB619, a genome-scale metabolic model of Staphylococcus aureus subsp. aureus N315: 3 reactions and 2 genes.

1. histidinol-phosphatase, EC 3.1.3.15
   H2O + L-Histidinol phosphate -> L-Histidinol + Phosphate  (cytosol)

2. histidinol dehydrogenase, EC 1.1.1.23
   H2O + L-Histidinol + 2 NAD+ -> 3 H+ + L-Histidine + 2 NADH  (cytosol)
   Genes: SA2470

3. phosphoribosyl-ATP pyrophosphatase, EC 3.6.1.31
   H2O + 1-(5-Phosphoribosyl)-ATP -> H+ + Diphosphate + 1-(5-Phosphoribosyl)-AMP  (cytosol)
   Genes: SA2464

Subsystem: Histidine Metabolism